One subsystem of Path2Models BMID000000141285, a genome-scale metabolic model of Escherichia coli O9:H4 (strain HS): 1 reaction.
The model assigns no subsystems; reactions are grouped by the KEGG pathway of their KEGG reaction, so a group may be only a fragment of its pathway. Arrows are two-way because the pipeline did not curate directions.

reaction | equation | compartment | EC | gene rule | PMID
Protocatechuate:oxygen 3,4-oxidoreductase (decyclizing) | 2 H(+) + 3-carboxy-cis,cis-muconate(3-) <-> 3,4-dihydroxybenzoate + dioxygen | intracellular | 1.13.11.3 | - | -

Subsystem: Polycyclic aromatic hydrocarbon degradation